One subsystem of 1262954.0 (lanl/friendlyNets), a genome-scale metabolic model of Ruminococcus sp. CAG:330: 3 reactions and 3 genes.
The model file names no subsystems; reactions are grouped by the subsystem or pathway that their identifiers have in BiGG, VMH, KEGG or MetaCyc, so a group may be only a fragment of its pathway.

1. Sedoheptulose 1,7-bisphosphate D-glyceraldehyde-3-phosphate-lyase, EC 4.1.2.-, 4.1.2.13
   Sedoheptulose 1,7-bisphosphate ⇌ D-Erythrose4-phosphate + Glycerone-phosphate  (cytosol)
   Genes: CDE11258.1

2. D-Fructose 6-phosphate:D-glyceraldehyde-3-phosphate glycolaldehyde transferase, EC 2.2.1.1
   D-fructose-6-phosphate + Glyceraldehyde3-phosphate ⇌ D-Xylulose5-phosphate + D-Erythrose4-phosphate  (cytosol)
   Genes: CDE13337.1 or CDE13338.1

3. D-fructose-6-phosphate D-erythrose-4-phosphate-lyase (adding phosphate, acetyl-phosphate-forming), EC 4.1.2.22
   Phosphate + 6-O-phosphonato-beta-D-fructofuranose → H2O + Acetylphosphate + D-Erythrose4-phosphate  (cytosol)

Subsystem: Carbon fixation in photosynthetic organisms